# Biosynthesis of cofactors - Flavobacterium cerinum
KEGG pathway fcu01240
Organism: Flavobacterium cerinum (Prokaryotes > Bacteria > Bacteroidota > Flavobacterium)
The steps and any description are KEGG's general ones. This genome's genes are matched to them by orthology.
Class: Pathway map

Heme biosynthesis, plants and bacteria, glutamate => heme (module M00121, complete in this genome)
1) L-Glutamate => L-Glutamyl-tRNA(Glu). tRNA(Glu) + L-Glutamate + ATP <=> L-Glutamyl-tRNA(Glu) + Diphosphate + AMP (R05578, EC 6.1.1.17). Catalysed by glutamyl-tRNA synthetase: gltX (NOX80_03690).
2) L-Glutamyl-tRNA(Glu) => (S)-4-Amino-5-oxopentanoate. L-Glutamyl-tRNA(Glu) + NADPH + H+ <=> (S)-4-Amino-5-oxopentanoate + tRNA(Glu) + NADP+ (R04109, EC 1.2.1.70). Catalysed by glutamyl-tRNA reductase: hemA (NOX80_02935).
3) (S)-4-Amino-5-oxopentanoate => 5-Aminolevulinate. 5-Aminolevulinate <=> (S)-4-Amino-5-oxopentanoate (R02272, EC 5.4.3.8). Catalysed by glutamate-1-semialdehyde 2,1-aminomutase: hemL (NOX80_00315).
4) 5-Aminolevulinate => Porphobilinogen. 2 5-Aminolevulinate <=> Porphobilinogen + 2 H2O (R00036, EC 4.2.1.24). Catalysed by porphobilinogen synthase: hemB (NOX80_03180).
5) Porphobilinogen => Hydroxymethylbilane. 4 Porphobilinogen + H2O <=> Hydroxymethylbilane + 4 Ammonia (R00084, EC 2.5.1.61). Catalysed by hydroxymethylbilane synthase: hemC (NOX80_02940).
6) Hydroxymethylbilane => Uroporphyrinogen III. Hydroxymethylbilane <=> Uroporphyrinogen III + H2O (R03165, EC 4.2.1.75). Catalysed by uroporphyrinogen-III synthase: NOX80_01760, NOX80_02945.
7) Uroporphyrinogen III => Coproporphyrinogen III. Uroporphyrinogen III <=> Coproporphyrinogen III + 4 CO2 (R03197, EC 4.1.1.37). Catalysed by uroporphyrinogen decarboxylase: hemE (NOX80_02955).
8) Coproporphyrinogen III => Protoporphyrinogen IX. Coproporphyrinogen III + Oxygen <=> Protoporphyrinogen IX + 2 CO2 + 2 H2O (R03220, EC 1.3.3.3). Catalysed by coproporphyrinogen III oxidase: hemF (NOX80_02965). Alternatively: Coproporphyrinogen III + 2 S-Adenosyl-L-methionine <=> Protoporphyrinogen IX + 2 CO2 + 2 L-Methionine + 2 5'-Deoxyadenosine (R06895, EC 1.3.98.3). Catalysed by oxygen-independent coproporphyrinogen III oxidase: hemN (NOX80_11735).
9) Protoporphyrinogen IX => Protoporphyrin. Protoporphyrinogen IX + 3 Acceptor <=> Protoporphyrin + 3 Reduced acceptor (R12605, EC 1.3.99.-). Catalysed by protoporphyrinogen IX oxidase: NOX80_02920.
10) Protoporphyrin => Heme. Protoporphyrin + Fe2+ <=> Heme + 2 H+ (R00310, EC 4.98.1.1). Catalysed by protoporphyrin/coproporphyrin ferrochelatase: hemH (NOX80_02925).

Siroheme biosynthesis, glutamyl-tRNA => siroheme (module M00846, complete in this genome)
1) L-Glutamyl-tRNA(Glu) => (S)-4-Amino-5-oxopentanoate. Reaction R04109 (hemA), as in step 2 of module M00121.
2) (S)-4-Amino-5-oxopentanoate => 5-Aminolevulinate. Reaction R02272 (hemL), as in step 3 of module M00121.
3) 5-Aminolevulinate => Porphobilinogen. Reaction R00036 (hemB), as in step 4 of module M00121.
4) Porphobilinogen => Hydroxymethylbilane. Reaction R00084 (hemC), as in step 5 of module M00121.
5) Hydroxymethylbilane => Uroporphyrinogen III. Reaction R03165 (NOX80_01760, NOX80_02945), as in step 6 of module M00121.
6) Uroporphyrinogen III => Precorrin 2. 2 S-Adenosyl-L-methionine + Uroporphyrinogen III <=> 2 S-Adenosyl-L-homocysteine + Precorrin 2 (R03194, EC 2.1.1.107). Catalysed by uroporphyrin-III C-methyltransferase / precorrin-2 dehydrogenase / sirohydrochlorin ferrochelatase: cobA (NOX80_11435).
7) Precorrin 2 => Sirohydrochlorin. Precorrin 2 + NAD+ <=> Sirohydrochlorin + NADH + H+ (R03947, EC 1.3.1.76). Catalysed by uroporphyrin-III C-methyltransferase / precorrin-2 dehydrogenase / sirohydrochlorin ferrochelatase: cobA.
8) Sirohydrochlorin => Siroheme. Siroheme + 2 H+ <=> Fe2+ + Sirohydrochlorin (R02864, EC 4.99.1.4). Catalysed by uroporphyrin-III C-methyltransferase / precorrin-2 dehydrogenase / sirohydrochlorin ferrochelatase: cobA.

Pyrimidine ribonucleotide biosynthesis, UMP => UDP/UTP,CDP/CTP (module M00052, complete in this genome)
1) UMP <=> UDP. ATP + UMP <=> ADP + UDP (R00158, EC 2.7.4.22). Catalysed by uridylate kinase: pyrH (NOX80_01825).
2) UDP <=> UTP. ATP + UDP <=> ADP + UTP (R00156, EC 2.7.4.6). Catalysed by nucleoside-diphosphate kinase: NOX80_08595.
3) UTP => CTP. ATP + UTP + Ammonia <=> ADP + Orthophosphate + CTP (R00571, EC 6.3.4.2). Catalysed by CTP synthase: NOX80_11650. Alternatively: ATP + UTP + L-Glutamine + H2O <=> ADP + Orthophosphate + CTP + L-Glutamate (R00573, EC 6.3.4.2). Catalysed by CTP synthase: NOX80_11650.
4) CTP <=> CDP. ATP + CDP <=> ADP + CTP (R00570, EC 2.7.4.6). Catalysed by nucleoside-diphosphate kinase: NOX80_08595.

Pantothenate biosynthesis, valine/L-aspartate => pantothenate (module M00119, complete in this genome)
1) L-Valine <=> 3-Methyl-2-oxobutanoic acid. L-Valine + 2-Oxoglutarate <=> 3-Methyl-2-oxobutanoic acid + L-Glutamate (R01214, EC 2.6.1.42). Catalysed by branched-chain amino acid aminotransferase: NOX80_10135, NOX80_15080, NOX80_18505.
2) 3-Methyl-2-oxobutanoic acid => 2-Dehydropantoate. 5,10-Methylenetetrahydrofolate + 3-Methyl-2-oxobutanoic acid + H2O <=> Tetrahydrofolate + 2-Dehydropantoate (R01226, EC 2.1.2.11). Catalysed by 3-methyl-2-oxobutanoate hydroxymethyltransferase: panB (NOX80_14805).
3) 2-Dehydropantoate => (R)-Pantoate. (R)-Pantoate + NADP+ <=> 2-Dehydropantoate + NADPH + H+ (R02472, EC 1.1.1.169). Catalysed by 2-dehydropantoate 2-reductase: NOX80_10545.
4) New starting compound: L-Aspartate => beta-Alanine. L-Aspartate <=> beta-Alanine + CO2 (R00489, EC 4.1.1.11). Catalysed by aspartate 1-decarboxylase: NOX80_04485.
5) (R)-Pantoate + beta-Alanine => Pantothenate. ATP + (R)-Pantoate + beta-Alanine <=> AMP + Diphosphate + Pantothenate (R02473, EC 6.3.2.1). Catalysed by pantoate--beta-alanine ligase: panC (NOX80_04490).

Coenzyme A biosynthesis, pantothenate => CoA (module M00120, complete in this genome)
1) Pantothenate => D-4'-Phosphopantothenate. ATP + Pantothenate <=> ADP + D-4'-Phosphopantothenate (R03018, EC 2.7.1.33). Catalysed by type III pantothenate kinase: NOX80_01275.
2) D-4'-Phosphopantothenate => (R)-4'-Phosphopantothenoyl-L-cysteine. CTP + D-4'-Phosphopantothenate + L-Cysteine <=> CMP + Diphosphate + (R)-4'-Phosphopantothenoyl-L-cysteine (R04231, EC 6.3.2.5). Catalysed by phosphopantothenoylcysteine decarboxylase / phosphopantothenate---cysteine ligase: coaBC (NOX80_17345).
3) (R)-4'-Phosphopantothenoyl-L-cysteine => Pantetheine 4'-phosphate. (R)-4'-Phosphopantothenoyl-L-cysteine <=> Pantetheine 4'-phosphate + CO2 (R03269, EC 4.1.1.36). Catalysed by phosphopantothenoylcysteine decarboxylase / phosphopantothenate---cysteine ligase: coaBC.
4) Pantetheine 4'-phosphate => Dephospho-CoA. ATP + Pantetheine 4'-phosphate <=> Diphosphate + Dephospho-CoA (R03035, EC 2.7.7.3). Catalysed by pantetheine-phosphate adenylyltransferase: coaD (NOX80_10375).
5) Dephospho-CoA => CoA. ATP + Dephospho-CoA <=> ADP + CoA (R00130, EC 2.7.1.24). Catalysed by dephospho-CoA kinase: coaE (NOX80_17315).

Biotin biosynthesis, pimeloyl-ACP/CoA => biotin (module M00123, complete in this genome)
1) Pimeloyl-[acyl-carrier protein] => 8-Amino-7-oxononanoate. Pimeloyl-[acyl-carrier protein] + L-Alanine <=> 8-Amino-7-oxononanoate + Acyl-carrier protein + CO2 (R10124, EC 2.3.1.47). Catalysed by 8-amino-7-oxononanoate synthase: NOX80_04525.
2) New starting compound: Pimeloyl-CoA => 8-Amino-7-oxononanoate. Pimeloyl-CoA + L-Alanine <=> 8-Amino-7-oxononanoate + CoA + CO2 (R03210, EC 2.3.1.47). Catalysed by 8-amino-7-oxononanoate synthase: NOX80_04525.
3) 8-Amino-7-oxononanoate => 7,8-Diaminononanoate. S-Adenosyl-L-methionine + 8-Amino-7-oxononanoate <=> S-Adenosyl-4-methylthio-2-oxobutanoate + 7,8-Diaminononanoate (R03231, EC 2.6.1.62). Catalysed by adenosylmethionine---8-amino-7-oxononanoate aminotransferase: bioA (NOX80_04540).
4) 7,8-Diaminononanoate => Dethiobiotin. ATP + 7,8-Diaminononanoate + CO2 <=> ADP + Orthophosphate + Dethiobiotin (R03182, EC 6.3.3.3). Catalysed by dethiobiotin synthetase: bioD (NOX80_04530).
5) Dethiobiotin => Biotin. Dethiobiotin + Sulfur donor + 2 S-Adenosyl-L-methionine + 2 e- + 2 H+ <=> Biotin + 2 L-Methionine + 2 5'-Deoxyadenosine (R01078, EC 2.8.1.6). Catalysed by biotin synthase: bioB (NOX80_04560).

Adenine ribonucleotide biosynthesis, IMP => ADP,ATP (module M00049, complete in this genome)
1) IMP => N6-(1,2-Dicarboxyethyl)-AMP. GTP + IMP + L-Aspartate <=> GDP + Orthophosphate + N6-(1,2-Dicarboxyethyl)-AMP (R01135, EC 6.3.4.4). Catalysed by adenylosuccinate synthase: NOX80_17970.
2) N6-(1,2-Dicarboxyethyl)-AMP => AMP. N6-(1,2-Dicarboxyethyl)-AMP <=> Fumarate + AMP (R01083, EC 4.3.2.2). Catalysed by adenylosuccinate lyase: purB (NOX80_16980).
3) AMP => ADP. ATP + AMP <=> 2 ADP (R00127, EC 2.7.4.3). Catalysed by adenylate kinase: NOX80_06985.
4) ADP => ATP. ATP + NDP <=> ADP + Nucleoside triphosphate (R00331, EC 2.7.4.6). Catalysed by nucleoside-diphosphate kinase: NOX80_08595.

Lipoic acid biosynthesis, plants and bacteria, octanoyl-ACP => dihydrolipoyl-E2/H (module M00881, complete in this genome)
1) Octanoyl-[acp] => [Lipoyl-carrier protein E2]-N6-octanoyl-L-lysine. Octanoyl-[acp] + Lipoyl-carrier protein E2 <=> [Lipoyl-carrier protein E2]-N6-octanoyl-L-lysine + Acyl-carrier protein (R12427, EC 2.3.1.181). Catalysed by lipoyl(octanoyl) transferase: lipB (NOX80_00285).
2) [Lipoyl-carrier protein E2]-N6-octanoyl-L-lysine => Enzyme N6-(dihydrolipoyl)lysine. [Lipoyl-carrier protein E2]-N6-octanoyl-L-lysine + [Fe-S] cluster scaffold protein carrying a [4Fe-4S]2+ cluster + 2 S-Adenosyl-L-methionine + 2 Reduced [2Fe-2S] ferredoxin + 8 H+ <=> Enzyme N6-(dihydrolipoyl)lysine + [Fe-S] cluster scaffold protein + 2 Hydrogen sulfide + 4 Fe2+ + 2 L-Methionine + 2 5'-Deoxyadenosine + 2 Oxidized [2Fe-2S] ferredoxin (R12423, EC 2.8.1.8). Catalysed by lipoyl synthase: lipA (NOX80_07965).
3) From the substrate of step 1: Octanoyl-[acp] => [Glycine cleavage system H]-N6-octanoyl-L-lysine. Octanoyl-[acp] + Glycine cleavage system H <=> [Glycine cleavage system H]-N6-octanoyl-L-lysine + Acyl-carrier protein (R12428, EC 2.3.1.181). Catalysed by lipoyl(octanoyl) transferase: lipB.
4) [Glycine cleavage system H]-N6-octanoyl-L-lysine => Dihydrolipoylprotein. [Glycine cleavage system H]-N6-octanoyl-L-lysine + [Fe-S] cluster scaffold protein carrying a [4Fe-4S]2+ cluster + 2 S-Adenosyl-L-methionine + 2 Reduced [2Fe-2S] ferredoxin + 8 H+ <=> Dihydrolipoylprotein + [Fe-S] cluster scaffold protein + 2 Hydrogen sulfide + 4 Fe2+ + 2 L-Methionine + 2 5'-Deoxyadenosine + 2 Oxidized [2Fe-2S] ferredoxin (R12424, EC 2.8.1.8). Catalysed by lipoyl synthase: lipA.

Riboflavin biosynthesis, plants and bacteria, GTP => riboflavin/FMN/FAD (module M00125, partly present)
1) GTP => 2,5-Diamino-6-(5-phospho-D-ribosylamino)pyrimidin-4(3H)-one. GTP + 4 H2O <=> Formate + 2,5-Diamino-6-(5-phospho-D-ribosylamino)pyrimidin-4(3H)-one + 2 Orthophosphate (R00425, EC 3.5.4.25). Catalysed by 3,4-dihydroxy 2-butanone 4-phosphate synthase / GTP cyclohydrolase II: ribB (NOX80_16010).
2) 2,5-Diamino-6-(5-phospho-D-ribosylamino)pyrimidin-4(3H)-one => 5-Amino-6-(5'-phosphoribosylamino)uracil. 2,5-Diamino-6-(5-phospho-D-ribosylamino)pyrimidin-4(3H)-one + H2O <=> 5-Amino-6-(5'-phosphoribosylamino)uracil + Ammonia (R03459, EC 3.5.4.26). Catalysed by diaminohydroxyphosphoribosylaminopyrimidine deaminase / 5-amino-6-(5-phosphoribosylamino)uracil reductase: ribD (NOX80_18575).
3) 5-Amino-6-(5'-phosphoribosylamino)uracil => 5-Amino-6-(5'-phospho-D-ribitylamino)uracil. 5-Amino-6-(5'-phospho-D-ribitylamino)uracil + NADP+ <=> 5-Amino-6-(5'-phosphoribosylamino)uracil + NADPH + H+ (R03458, EC 1.1.1.193). Catalysed by diaminohydroxyphosphoribosylaminopyrimidine deaminase / 5-amino-6-(5-phosphoribosylamino)uracil reductase: ribD.
4) 5-Amino-6-(5'-phospho-D-ribitylamino)uracil => 5-Amino-6-(1-D-ribitylamino)uracil. Reaction R07280. No gene is listed for this step.
5) New starting compound: D-Ribulose 5-phosphate => L-3,4-Dihydroxybutan-2-one 4-phosphate. D-Ribulose 5-phosphate <=> L-3,4-Dihydroxybutan-2-one 4-phosphate + Formate (R07281, EC 4.1.99.12). Catalysed by 3,4-dihydroxy 2-butanone 4-phosphate synthase: ribB (NOX80_09375); 3,4-dihydroxy 2-butanone 4-phosphate synthase / GTP cyclohydrolase II: ribB.
6) 5-Amino-6-(1-D-ribitylamino)uracil + L-3,4-Dihydroxybutan-2-one 4-phosphate => 6,7-Dimethyl-8-(D-ribityl)lumazine. 5-Amino-6-(1-D-ribitylamino)uracil + L-3,4-Dihydroxybutan-2-one 4-phosphate <=> 6,7-Dimethyl-8-(D-ribityl)lumazine + 2 H2O + Orthophosphate (R04457, EC 2.5.1.78). Catalysed by 6,7-dimethyl-8-ribityllumazine synthase: ribH (NOX80_08015).
7) 6,7-Dimethyl-8-(D-ribityl)lumazine => Riboflavin. 2 6,7-Dimethyl-8-(D-ribityl)lumazine <=> Riboflavin + 5-Amino-6-(1-D-ribitylamino)uracil (R00066, EC 2.5.1.9). Catalysed by riboflavin synthase: NOX80_02505.
8) Riboflavin => FMN. ATP + Riboflavin <=> ADP + FMN (R00549, EC 2.7.1.26). Catalysed by riboflavin kinase / FMN adenylyltransferase: NOX80_05080.
9) FMN => FAD. ATP + FMN <=> Diphosphate + FAD (R00161, EC 2.7.7.2). Catalysed by riboflavin kinase / FMN adenylyltransferase: NOX80_05080.

Pimeloyl-ACP biosynthesis, BioC-BioH pathway, malonyl-ACP => pimeloyl-ACP (module M00572, partly present)
1) Malonyl-[acyl-carrier protein] => Malonyl-[acp] methyl ester. Reaction R09543. No gene is listed for this step.
2) Malonyl-[acp] methyl ester => 3-Ketoglutaryl-[acp] methyl ester. Malonyl-[acp] methyl ester + Malonyl-[acyl-carrier protein] <=> 3-Ketoglutaryl-[acp] methyl ester + CO2 + Acyl-carrier protein (R10115, EC 2.3.1.179). Catalysed by 3-oxoacyl-[acyl-carrier-protein] synthase II: fabF (NOX80_02680), fabF (NOX80_16675).
3) 3-Ketoglutaryl-[acp] methyl ester => 3-Hydroxyglutaryl-[acp] methyl ester. 3-Ketoglutaryl-[acp] methyl ester + NADPH + H+ <=> 3-Hydroxyglutaryl-[acp] methyl ester + NADP+ (R10116, EC 1.1.1.100). Catalysed by 3-oxoacyl-[acyl-carrier protein] reductase: fabG (NOX80_13445).
4) 3-Hydroxyglutaryl-[acp] methyl ester => Enoylglutaryl-[acp] methyl ester. 3-Hydroxyglutaryl-[acp] methyl ester <=> Enoylglutaryl-[acp] methyl ester + H2O (R10117, EC 4.2.1.59). Catalysed by 3-hydroxyacyl-[acyl-carrier-protein] dehydratase: NOX80_01450.
5) Enoylglutaryl-[acp] methyl ester => Glutaryl-[acp] methyl ester. Enoylglutaryl-[acp] methyl ester + NADPH + H+ <=> Glutaryl-[acp] methyl ester + NADP+ (R10118, EC 1.3.1.10). Catalysed by enoyl-[acyl-carrier protein] reductase I: NOX80_17325.
6) Glutaryl-[acp] methyl ester => 3-Ketopimeloyl-[acp] methyl ester. Glutaryl-[acp] methyl ester + Malonyl-[acyl-carrier protein] <=> 3-Ketopimeloyl-[acp] methyl ester + CO2 + Acyl-carrier protein (R10119, EC 2.3.1.179). Catalysed by 3-oxoacyl-[acyl-carrier-protein] synthase II: fabF.
7) 3-Ketopimeloyl-[acp] methyl ester => 3-Hydroxypimeloyl-[acp] methyl ester. 3-Ketopimeloyl-[acp] methyl ester + NADPH + H+ <=> 3-Hydroxypimeloyl-[acp] methyl ester + NADP+ (R10120, EC 1.1.1.100). Catalysed by 3-oxoacyl-[acyl-carrier protein] reductase: fabG.
8) 3-Hydroxypimeloyl-[acp] methyl ester => Enoylpimeloyl-[acp] methyl ester. 3-Hydroxypimeloyl-[acp] methyl ester <=> Enoylpimeloyl-[acp] methyl ester + H2O (R10121, EC 4.2.1.59). Catalysed by 3-hydroxyacyl-[acyl-carrier-protein] dehydratase: NOX80_01450.
9) Enoylpimeloyl-[acp] methyl ester => Pimeloyl-[acyl-carrier protein] methyl ester. Enoylpimeloyl-[acp] methyl ester + NADPH + H+ <=> Pimeloyl-[acyl-carrier protein] methyl ester + NADP+ (R10122, EC 1.3.1.10). Catalysed by enoyl-[acyl-carrier protein] reductase I: NOX80_17325.
10) Pimeloyl-[acyl-carrier protein] methyl ester => Pimeloyl-[acyl-carrier protein]. Reaction R09725. No gene is listed for this step.

Tetrahydrofolate biosynthesis, GTP => THF (module M00126, partly present)
1) GTP => Formamidopyrimidine nucleoside triphosphate. GTP + H2O <=> Formamidopyrimidine nucleoside triphosphate (R00428, EC 3.5.4.16). Catalysed by GTP cyclohydrolase IA: folE (NOX80_15490).
2) Formamidopyrimidine nucleoside triphosphate => 2,5-Diaminopyrimidine nucleoside triphosphate. Formamidopyrimidine nucleoside triphosphate + H2O <=> 2,5-Diaminopyrimidine nucleoside triphosphate + Formate (R05046, EC 3.5.4.16). Catalysed by GTP cyclohydrolase IA: folE.
3) 2,5-Diaminopyrimidine nucleoside triphosphate <=> 2,5-Diamino-6-(5'-triphosphoryl-3',4'-trihydroxy-2'-oxopentyl)-amino-4-oxopyrimidine (R05048, EC 3.5.4.16). Catalysed by GTP cyclohydrolase IA: folE.
4) 2,5-Diamino-6-(5'-triphosphoryl-3',4'-trihydroxy-2'-oxopentyl)-amino-4-oxopyrimidine => 7,8-Dihydroneopterin 3'-triphosphate. 7,8-Dihydroneopterin 3'-triphosphate + H2O <=> 2,5-Diamino-6-(5'-triphosphoryl-3',4'-trihydroxy-2'-oxopentyl)-amino-4-oxopyrimidine (R04639, EC 3.5.4.16). Catalysed by GTP cyclohydrolase IA: folE.
5) 7,8-Dihydroneopterin 3'-triphosphate => Dihydroneopterin phosphate. Reaction R04638. No gene is listed for this step.
6) Dihydroneopterin phosphate => 7,8-Dihydroneopterin. Reaction R04621. No gene is listed for this step.
  Alternative to steps 5-6: 7,8-Dihydroneopterin 3'-triphosphate => 7,8-Dihydroneopterin. 7,8-Dihydroneopterin 3'-triphosphate + 3 H2O <=> 7,8-Dihydroneopterin + 3 Orthophosphate (R04620, EC 3.1.3.1). Catalysed by alkaline phosphatase: NOX80_16820.
7) 7,8-Dihydroneopterin => 6-(Hydroxymethyl)-7,8-dihydropterin. 7,8-Dihydroneopterin <=> Glycolaldehyde + 6-(Hydroxymethyl)-7,8-dihydropterin (R03504, EC 4.1.2.25). Catalysed by 7,8-dihydroneopterin aldolase/epimerase/oxygenase: folB (NOX80_03655).
8) 6-(Hydroxymethyl)-7,8-dihydropterin => 6-Hydroxymethyl-7,8-dihydropterin diphosphate. Reaction R03503. No gene is listed for this step.
9) From the product of step 7: 6-(Hydroxymethyl)-7,8-dihydropterin => Dihydropteroate. 6-(Hydroxymethyl)-7,8-dihydropterin + 4-Aminobenzoate <=> Dihydropteroate + H2O (R03066, EC 2.5.1.15). Catalysed by dihydropteroate synthase: folP (NOX80_17745).
10) From the product of step 8: 6-Hydroxymethyl-7,8-dihydropterin diphosphate => Dihydropteroate. 6-Hydroxymethyl-7,8-dihydropterin diphosphate + 4-Aminobenzoate <=> Diphosphate + Dihydropteroate (R03067, EC 2.5.1.15). Catalysed by dihydropteroate synthase: folP.
11) Dihydropteroate => Dihydrofolate. ATP + Dihydropteroate + L-Glutamate <=> ADP + Orthophosphate + Dihydrofolate (R02237, EC 6.3.2.12, 6.3.2.17). Catalysed by dihydrofolate synthase / folylpolyglutamate synthase: NOX80_06655.
12) Dihydrofolate <=> Tetrahydrofolate. Tetrahydrofolate + NAD+ <=> Dihydrofolate + NADH + H+ (R00936, EC 1.5.1.3). Catalysed by dihydrofolate reductase: NOX80_06235. Alternatively: Tetrahydrofolate + NADP+ <=> Dihydrofolate + NADPH + H+ (R00939, EC 1.5.1.3). Catalysed by dihydrofolate reductase: NOX80_06235.

Menaquinone biosynthesis, chorismate (+ polyprenyl-PP) => menaquinol (module M00116, partly present)
1) Chorismate <=> Isochorismate. Reaction R01717. No gene is listed for this step.
2) Isochorismate => 2-Succinyl-5-enolpyruvyl-6-hydroxy-3-cyclohexene-1-carboxylate. Isochorismate + 2-Oxoglutarate <=> 2-Succinyl-5-enolpyruvyl-6-hydroxy-3-cyclohexene-1-carboxylate + CO2 (R08165, EC 2.2.1.9). Catalysed by 2-succinyl-5-enolpyruvyl-6-hydroxy-3-cyclohexene-1-carboxylate synthase: menD (NOX80_13690).
3) 2-Succinyl-5-enolpyruvyl-6-hydroxy-3-cyclohexene-1-carboxylate => (1R,6R)-6-Hydroxy-2-succinylcyclohexa-2,4-diene-1-carboxylate. Reaction R08166. No gene is listed for this step.
4) (1R,6R)-6-Hydroxy-2-succinylcyclohexa-2,4-diene-1-carboxylate => 2-Succinylbenzoate. 2-Succinylbenzoate + H2O <=> (1R,6R)-6-Hydroxy-2-succinylcyclohexa-2,4-diene-1-carboxylate (R04031, EC 4.2.1.113). Catalysed by o-succinylbenzoate synthase: NOX80_13600.
5) 2-Succinylbenzoate => 2-Succinylbenzoyl-CoA. ATP + 2-Succinylbenzoate + CoA <=> AMP + Diphosphate + 2-Succinylbenzoyl-CoA (R04030, EC 6.2.1.26). Catalysed by o-succinylbenzoate---CoA ligase: NOX80_15855.
6) 2-Succinylbenzoyl-CoA => 1,4-Dihydroxy-2-naphthoyl-CoA. 2-Succinylbenzoyl-CoA <=> 1,4-Dihydroxy-2-naphthoyl-CoA + H2O (R07263, EC 4.1.3.36). Catalysed by naphthoate synthase: NOX80_13625.
7) 1,4-Dihydroxy-2-naphthoyl-CoA => 1,4-Dihydroxy-2-naphthoate. 1,4-Dihydroxy-2-naphthoyl-CoA + H2O <=> 1,4-Dihydroxy-2-naphthoate + CoA (R07262, EC 3.1.2.28). Catalysed by 1,4-dihydroxy-2-naphthoyl-CoA hydrolase: NOX80_10420.
8) 1,4-Dihydroxy-2-naphthoate + all-trans-Polyprenyl diphosphate => Demethylmenaquinol. all-trans-Polyprenyl diphosphate + 1,4-Dihydroxy-2-naphthoate <=> Demethylmenaquinol + Diphosphate + CO2 (R10757, EC 2.5.1.74). Catalysed by 1,4-dihydroxy-2-naphthoate polyprenyltransferase: NOX80_13610.
9) Demethylmenaquinol => Menaquinol. Demethylmenaquinol + S-Adenosyl-L-methionine <=> Menaquinol + S-Adenosyl-L-homocysteine (R09736, EC 2.1.1.163). Catalysed by demethylmenaquinone methyltransferase / 2-methoxy-6-polyprenyl-1,4-benzoquinol methylase: ubiE (NOX80_06225).

NAD biosynthesis, tryptophan => quinolinate => NAD (module M00912, partly present)
1) L-Tryptophan => L-Formylkynurenine. L-Tryptophan + Oxygen <=> L-Formylkynurenine (R00678, EC 1.13.11.11). Catalysed by tryptophan 2,3-dioxygenase: NOX80_04215.
2) L-Formylkynurenine => L-Kynurenine. Reaction R01959. No gene is listed for this step.
3) L-Kynurenine => 3-Hydroxy-L-kynurenine. L-Kynurenine + Oxygen + NADPH + H+ <=> 3-Hydroxy-L-kynurenine + NADP+ + H2O (R01960, EC 1.14.13.9). Catalysed by kynurenine 3-monooxygenase: NOX80_06480.
4) 3-Hydroxy-L-kynurenine => 3-Hydroxyanthranilate. 3-Hydroxy-L-kynurenine + H2O <=> 3-Hydroxyanthranilate + L-Alanine (R02668, EC 3.7.1.3). Catalysed by kynureninase: kynU (NOX80_06460).
5) 3-Hydroxyanthranilate => 2-Amino-3-carboxymuconate semialdehyde. 3-Hydroxyanthranilate + Oxygen <=> 2-Amino-3-carboxymuconate semialdehyde (R02665, EC 1.13.11.6). Catalysed by 3-hydroxyanthranilate 3,4-dioxygenase: NOX80_03980.
6) 2-Amino-3-carboxymuconate semialdehyde => Quinolinate. Quinolinate + H2O <=> 2-Amino-3-carboxymuconate semialdehyde (R04293). Non-enzymatic.
7) Quinolinate => Nicotinate D-ribonucleotide. Nicotinate D-ribonucleotide + Diphosphate + CO2 <=> Quinolinate + 5-Phospho-alpha-D-ribose 1-diphosphate (R03348, EC 2.4.2.19). Catalysed by nicotinate-nucleotide pyrophosphorylase (carboxylating): nadC (NOX80_17435).
8) Nicotinate D-ribonucleotide => Deamino-NAD+. ATP + Nicotinate D-ribonucleotide <=> Diphosphate + Deamino-NAD+ (R03005, EC 2.7.7.18). Catalysed by nicotinate-nucleotide adenylyltransferase: nadD (NOX80_04100).
9) Deamino-NAD+ => NAD+. ATP + Deamino-NAD+ + Ammonia <=> AMP + Diphosphate + NAD+ (R00189, EC 6.3.1.5). Catalysed by NAD+ synthase: nadE (NOX80_00920).

Thiamine biosynthesis, prokaryotes, AIR (+ DXP/tyrosine) => TMP/TPP (module M00127, partly present)
1) Sulfur-carrier protein => Adenylyl-[sulfur-carrier protein]. Reaction R07459. No gene is listed for this step.
2) Adenylyl-[sulfur-carrier protein] => Thiocarboxy-[sulfur-carrier protein]. Reaction R07461. No gene is listed for this step.
3) New starting compound: L-Tyrosine => Iminoglycine. L-Tyrosine + S-Adenosyl-L-methionine + Reduced acceptor <=> Iminoglycine + 4-Cresol + 5'-Deoxyadenosine + L-Methionine + Acceptor (R10246, EC 4.1.99.19). Catalysed by 2-iminoacetate synthase: thiH (NOX80_05380).
4) 1-Deoxy-D-xylulose 5-phosphate + Iminoglycine + Thiocarboxy-[sulfur-carrier protein] => 2-[(2R,5Z)-2-Carboxy-4-methylthiazol-5(2H)-ylidene]ethyl phosphate. 1-Deoxy-D-xylulose 5-phosphate + Iminoglycine + Thiocarboxy-[sulfur-carrier protein] <=> 2-[(2R,5Z)-2-Carboxy-4-methylthiazol-5(2H)-ylidene]ethyl phosphate + Sulfur-carrier protein + 2 H2O (R10247, EC 2.8.1.10). Catalysed by thiazole synthase: NOX80_05385.
5) 2-[(2R,5Z)-2-Carboxy-4-methylthiazol-5(2H)-ylidene]ethyl phosphate => 2-(2-Carboxy-4-methylthiazol-5-yl)ethyl phosphate. Reaction R09977. No gene is listed for this step.
6) New starting compound: Aminoimidazole ribotide => 4-Amino-2-methyl-5-(phosphooxymethyl)pyrimidine. Aminoimidazole ribotide + S-Adenosyl-L-methionine <=> 4-Amino-2-methyl-5-(phosphooxymethyl)pyrimidine + 5'-Deoxyadenosine + L-Methionine + Formate + CO (R03472, EC 4.1.99.17). Catalysed by phosphomethylpyrimidine synthase: thiC (NOX80_05400).
7) 4-Amino-2-methyl-5-(phosphooxymethyl)pyrimidine => 4-Amino-5-hydroxymethyl-2-methylpyrimidine diphosphate. ATP + 4-Amino-2-methyl-5-(phosphooxymethyl)pyrimidine <=> ADP + 4-Amino-5-hydroxymethyl-2-methylpyrimidine diphosphate (R04509, EC 2.7.4.7). Catalysed by hydroxymethylpyrimidine/phosphomethylpyrimidine kinase: thiD (NOX80_13360).
8) 4-Amino-5-hydroxymethyl-2-methylpyrimidine diphosphate + 2-(2-Carboxy-4-methylthiazol-5-yl)ethyl phosphate => Thiamin monophosphate. 4-Amino-5-hydroxymethyl-2-methylpyrimidine diphosphate + 2-(2-Carboxy-4-methylthiazol-5-yl)ethyl phosphate <=> Thiamin monophosphate + Diphosphate + CO2 (R10712, EC 2.5.1.3). Catalysed by thiamine-phosphate pyrophosphorylase: NOX80_05390, NOX80_05395.
9) Thiamin monophosphate => Thiamin diphosphate. ATP + Thiamin monophosphate <=> ADP + Thiamin diphosphate (R00617, EC 2.7.4.16). Catalysed by thiamine-monophosphate kinase: thiL (NOX80_02565).

De novo pyrimidine biosynthesis, glutamine (+ PRPP) => UMP (module M00051, partly present)
1) L-Glutamine => Carbamoyl phosphate. 2 ATP + L-Glutamine + HCO3- + H2O <=> 2 ADP + Orthophosphate + L-Glutamate + Carbamoyl phosphate (R00575, EC 6.3.5.5). Catalysed by carbamoyl-phosphate synthase large subunit: carB (NOX80_18080); carbamoyl-phosphate synthase small subunit: carA (NOX80_07280).
2) Carbamoyl phosphate => N-Carbamoyl-L-aspartate. Carbamoyl phosphate + L-Aspartate <=> Orthophosphate + N-Carbamoyl-L-aspartate (R01397, EC 2.1.3.2). Catalysed by aspartate carbamoyltransferase catalytic subunit: NOX80_12730.
3) N-Carbamoyl-L-aspartate => (S)-Dihydroorotate. (S)-Dihydroorotate + H2O <=> N-Carbamoyl-L-aspartate (R01993, EC 3.5.2.3). Catalysed by dihydroorotase: NOX80_01745, NOX80_09625.
4) (S)-Dihydroorotate => Orotate. (S)-Dihydroorotate + Quinone <=> Orotate + Hydroquinone (R01868, EC 1.3.5.2). Catalysed by dihydroorotate dehydrogenase: NOX80_17025.
5) Orotate + 5-Phospho-alpha-D-ribose 1-diphosphate => Orotidine 5'-phosphate. Orotidine 5'-phosphate + Diphosphate <=> Orotate + 5-Phospho-alpha-D-ribose 1-diphosphate (R01870, EC 2.4.2.10). Catalysed by orotate phosphoribosyltransferase: pyrE (NOX80_10350).
6) Orotidine 5'-phosphate => UMP. Orotidine 5'-phosphate <=> UMP + CO2 (R00965, EC 4.1.1.23). Catalysed by orotidine-5'-phosphate decarboxylase: pyrF (NOX80_09180).

C1-unit interconversion, prokaryotes (module M00140, partly present)
1) Tetrahydrofolate => 5,10-Methylenetetrahydrofolate. 5,10-Methylenetetrahydrofolate + Glycine + H2O <=> Tetrahydrofolate + L-Serine (R00945, EC 2.1.2.1). Catalysed by glycine hydroxymethyltransferase: NOX80_15595.
2) 5,10-Methylenetetrahydrofolate <=> 5,10-Methenyltetrahydrofolate. 5,10-Methylenetetrahydrofolate + NADP+ <=> 5,10-Methenyltetrahydrofolate + NADPH (R01220, EC 1.5.1.5). Catalysed by methylenetetrahydrofolate dehydrogenase (NADP+) / methenyltetrahydrofolate cyclohydrolase: NOX80_07890.
3) 5,10-Methenyltetrahydrofolate <=> 10-Formyltetrahydrofolate. 5,10-Methenyltetrahydrofolate + H2O <=> 10-Formyltetrahydrofolate + H+ (R01655, EC 3.5.4.9). Catalysed by methylenetetrahydrofolate dehydrogenase (NADP+) / methenyltetrahydrofolate cyclohydrolase: NOX80_07890.
4) 10-Formyltetrahydrofolate => Tetrahydrofolate. Reaction R00943. No gene is listed for this step.

Further reactions
  2-Methoxy-6-all-trans-polyprenyl-1,4-benzoquinol => 5-Methoxy-2-methyl-3-(all-trans-polyprenyl)benzene-1,4-diol. S-Adenosyl-L-methionine + 2-Methoxy-6-all-trans-polyprenyl-1,4-benzoquinol <=> S-Adenosyl-L-homocysteine + 5-Methoxy-2-methyl-3-(all-trans-polyprenyl)benzene-1,4-diol (R09737, EC 2.1.1.201). Catalysed by demethylmenaquinone methyltransferase / 2-methoxy-6-polyprenyl-1,4-benzoquinol methylase: ubiE.
  Cob(II)yrinate a,c diamide => Adenosyl cobyrinate a,c diamide. 2 ATP + 2 Cob(II)yrinate a,c diamide + [Reduced NADPH---hemoprotein reductase] <=> 2 Triphosphate + 2 Adenosyl cobyrinate a,c diamide + [Oxidized NADPH---hemoprotein reductase] (R12184, EC 2.5.1.17). Catalysed by cob(I)alamin adenosyltransferase: NOX80_08420.
  Coproporphyrin III => Fe-coproporphyrin III. Fe-coproporphyrin III + 2 H+ <=> Coproporphyrin III + Fe2+ (R11329, EC 4.99.1.9). Catalysed by protoporphyrin/coproporphyrin ferrochelatase: hemH.
  D-Fructose 6-phosphate => D-Mannose 6-phosphate. D-Mannose 6-phosphate <=> D-Fructose 6-phosphate (R00772, EC 5.3.1.8). Catalysed by mannose-6-phosphate isomerase: NOX80_07670.
  GDP-mannose <=> GDP-L-galactose (R00889, EC 5.1.3.18). Catalysed by GDP-D-mannose 3', 5'-epimerase: NOX80_03490.
  UDP-glucose => UDP-glucuronate. UDP-glucose + H2O + 2 NAD+ <=> UDP-glucuronate + 2 NADH + 2 H+ (R00286, EC 1.1.1.22). Catalysed by UDPglucose 6-dehydrogenase: NOX80_07375.
  2-Oxo-3-hydroxy-4-phosphobutanoate <=> O-Phospho-4-hydroxy-L-threonine. O-Phospho-4-hydroxy-L-threonine + 2-Oxoglutarate <=> 2-Oxo-3-hydroxy-4-phosphobutanoate + L-Glutamate (R05085, EC 2.6.1.52). Catalysed by phosphoserine aminotransferase: serC (NOX80_17645).
  3-Amino-2-oxopropyl phosphate => Pyridoxine phosphate. 3-Amino-2-oxopropyl phosphate + 1-Deoxy-D-xylulose 5-phosphate <=> Pyridoxine phosphate + Orthophosphate + 2 H2O (R05838, EC 2.6.99.2). Catalysed by pyridoxine 5-phosphate synthase: NOX80_05955.
  Pyridoxine phosphate => Pyridoxal phosphate. Pyridoxine phosphate + Oxygen <=> Hydrogen peroxide + Pyridoxal phosphate (R00278, EC 1.4.3.5). Catalysed by pyridoxamine 5'-phosphate oxidase: pdxH (NOX80_12755).
  Thiamin monophosphate => Thiamine. Thiamin monophosphate + H2O <=> Thiamine + Orthophosphate (R02135, EC 3.1.3.1). Catalysed by alkaline phosphatase: NOX80_16820.
  Thiamine => Thiamin diphosphate. ATP + Thiamine <=> AMP + Thiamin diphosphate (R00619, EC 2.7.6.2). Catalysed by thiamine pyrophosphokinase: NOX80_11780.
  8-Amino-7-(carboxyamino)nonanoate => Dethiobiotin. 8-Amino-7-(carboxyamino)nonanoate + ATP <=> Dethiobiotin + ADP + Orthophosphate (R12934, EC 6.3.3.3). Catalysed by dethiobiotin synthetase: bioD.
  Chorismate => 4-Amino-4-deoxychorismate. Chorismate + L-Glutamine <=> 4-Amino-4-deoxychorismate + L-Glutamate (R01716, EC 2.6.1.85). Catalysed by para-aminobenzoate synthetase component I: NOX80_14885.
  Heme => Heme O. Heme + H2O + trans,trans-Farnesyl diphosphate <=> Heme O + Diphosphate (R07411, EC 2.5.1.141). Catalysed by heme o synthase: cyoE (NOX80_05710).
  Heme O => Heme A. Heme O + H2O + 2 Acceptor <=> Heme A + 2 Reduced acceptor (R07412, EC 1.17.99.9). Catalysed by heme a synthase: NOX80_17105.
  GTP => 7,8-Dihydroneopterin 3'-triphosphate. GTP + H2O <=> 7,8-Dihydroneopterin 3'-triphosphate + Formate (R00424, EC 3.5.4.16). Catalysed by GTP cyclohydrolase IA: folE.
  7,8-Dihydroneopterin 3'-triphosphate => 6-Pyruvoyltetrahydropterin. 7,8-Dihydroneopterin 3'-triphosphate <=> 6-Pyruvoyltetrahydropterin + Triphosphate (R04286, EC 4.2.3.12). Catalysed by 6-pyruvoyltetrahydropterin/6-carboxytetrahydropterin synthase: NOX80_05095, NOX80_07660.
  4-Methyl-5-(2-phosphooxyethyl)thiazole + 4-Amino-5-hydroxymethyl-2-methylpyrimidine diphosphate => Thiamin monophosphate. 4-Amino-5-hydroxymethyl-2-methylpyrimidine diphosphate + 4-Methyl-5-(2-phosphooxyethyl)thiazole <=> Diphosphate + Thiamin monophosphate (R03223, EC 2.5.1.3). Catalysed by thiamine-phosphate pyrophosphorylase: NOX80_05390, NOX80_05395.
  NAD+ => NADP+. ATP + NAD+ <=> ADP + NADP+ (R00104, EC 2.7.1.23). Catalysed by NAD+ kinase: NOX80_05945.
  Dihydrofolate <=> Folate. Dihydrofolate + NAD+ <=> Folate + NADH + H+ (R02235, EC 1.5.1.3). Catalysed by dihydrofolate reductase: NOX80_06235.
  Folate => Tetrahydrofolate. Tetrahydrofolate + 2 NAD+ <=> Folate + 2 NADH + 2 H+ (R00937, EC 1.5.1.3). Catalysed by dihydrofolate reductase: NOX80_06235.
  Tetrahydrofolate <=> THF-L-glutamate. ATP + Tetrahydrofolate + L-Glutamate <=> ADP + Orthophosphate + THF-L-glutamate (R00942, EC 6.3.2.17). Catalysed by dihydrofolate synthase / folylpolyglutamate synthase: NOX80_06655.
  Folate => Tetrahydrofolate. Tetrahydrofolate + 2 NADP+ <=> Folate + 2 NADPH + 2 H+ (R00940, EC 1.5.1.3). Catalysed by dihydrofolate reductase: NOX80_06235.
  Dihydrofolate <=> Folate. Dihydrofolate + NADP+ <=> Folate + NADPH + H+ (R02236, EC 1.5.1.3). Catalysed by dihydrofolate reductase: NOX80_06235.
  4-Amino-5-hydroxymethyl-2-methylpyrimidine => 4-Amino-2-methyl-5-(phosphooxymethyl)pyrimidine. ATP + 4-Amino-5-hydroxymethyl-2-methylpyrimidine <=> ADP + 4-Amino-2-methyl-5-(phosphooxymethyl)pyrimidine (R03471, EC 2.7.1.49). Catalysed by hydroxymethylpyrimidine/phosphomethylpyrimidine kinase: thiD.
  Enzyme N6-(dihydrolipoyl)lysine <=> Enzyme N6-(lipoyl)lysine. Enzyme N6-(dihydrolipoyl)lysine + NAD+ <=> Enzyme N6-(lipoyl)lysine + NADH + H+ (R07618, EC 1.8.1.4). Catalysed by dihydrolipoyl dehydrogenase: lpdA (NOX80_12480), lpdA (NOX80_15550).
  L-Methionine => S-Adenosyl-L-methionine. Orthophosphate + Diphosphate + S-Adenosyl-L-methionine <=> ATP + L-Methionine + H2O (R00177, EC 2.5.1.6). Catalysed by S-adenosylmethionine synthetase: metK (NOX80_06325).
  Cob(I)alamin => Cobamide coenzyme. ATP + Cob(I)alamin <=> Triphosphate + Cobamide coenzyme (R01492, EC 2.5.1.17). Catalysed by cob(I)alamin adenosyltransferase: NOX80_08420.
  3-(4-Hydroxyphenyl)pyruvate => Homogentisate. 3-(4-Hydroxyphenyl)pyruvate + Oxygen <=> Homogentisate + CO2 (R02521, EC 1.13.11.27). Catalysed by 4-hydroxyphenylpyruvate dioxygenase: hppD (NOX80_04205).
  L-Cysteine => [Enzyme]-S-sulfanylcysteine. [Enzyme]-cysteine + L-Cysteine <=> [Enzyme]-S-sulfanylcysteine + L-Alanine (R07460, EC 2.8.1.7). Catalysed by cysteine desulfurase: NOX80_17450.
  7,8-Dihydrobiopterin => Tetrahydrobiopterin. Tetrahydrobiopterin + NADP+ <=> 7,8-Dihydrobiopterin + NADPH + H+ (R11765, EC 1.5.1.3). Catalysed by dihydrofolate reductase: NOX80_06235.
  THF-polyglutamate <=> THF-polyglutamate. ATP + THF-polyglutamate(n) + L-Glutamate <=> ADP + Orthophosphate + THF-polyglutamate(n+1) (R04241, EC 6.3.2.17). Catalysed by dihydrofolate synthase / folylpolyglutamate synthase: NOX80_06655.

Modules complete in this genome
  Adenine ribonucleotide biosynthesis, IMP => ADP,ATP (M00049)
  Pyrimidine ribonucleotide biosynthesis, UMP => UDP/UTP,CDP/CTP (M00052)
  Pantothenate biosynthesis, valine/L-aspartate => pantothenate (M00119)
  Coenzyme A biosynthesis, pantothenate => CoA (M00120)
  Heme biosynthesis, plants and bacteria, glutamate => heme (M00121)
  Biotin biosynthesis, pimeloyl-ACP/CoA => biotin (M00123)
  Siroheme biosynthesis, glutamyl-tRNA => siroheme (M00846)
  Lipoic acid biosynthesis, plants and bacteria, octanoyl-ACP => dihydrolipoyl-E2/H (M00881)
